Nostoc-punctiforme (paromita98/RECONSTRUCTION-OF-GENOME-SCALE-METABOLIC-MODEL): phenylethanol biosynthesis
Organism: Nostoc punctiforme
35 reactions and 3 genes.

1. Ethanol:NAD+ oxidoreductase, EC 1.1.1.1
   NAD + Ethanol ⇌ H+ + NADH + Acetaldehyde  (cytosol)
   Genes: NC_010628_1_7714506_7713340
   KEGG R00754; MetaNetX MNXR95725

2. Glycerol:NAD+ oxidoreductase, EC 1.1.1.1
   NAD + Glycerol ⇌ H+ + NADH + D-Glyceraldehyde  (cytosol)
   Genes: NC_010628_1_2990710_2989949 or NC_010628_1_7714506_7713340
   KEGG R01036; MetaNetX MNXR95709

3. Retinol:NAD+ oxidoreductase, EC 1.1.1.1
   NAD + Retinol ⇌ H+ + NADH + Retinal  (cytosol)
   Genes: NC_010628_1_7714506_7713340
   KEGG R02124; MetaNetX MNXR103439

4. Tryptamine:oxygen oxidoreductase(deaminating)(flavin-containing), EC 1.4.3.22
   H2O + O2 + Tryptamine → H2O2 + NH3 + Indoleacetaldehyde  (cytosol)
   Genes: NC_010628_1_6115569_6113656
   KEGG R02173; MetaNetX MNXR104952

5. Propane-1,3-diol:NAD+ 1-oxidoreductase, EC 1.1.1.1
   H+ + NADH + Propanal ⇌ NAD + Optal  (cytosol)
   Genes: NC_010628_1_7714506_7713340
   KEGG R02377; MetaNetX MNXR95727

6. Tyramine:oxygen oxidoreductase(deaminating)(flavin-containing), EC 1.4.3.21, 1.4.3.4, 1.4.3.9
   H2O + O2 + Tyramine → H2O2 + NH3 + 4-Hydroxyphenylacetaldehyde  (cytosol)
   Genes: NC_010628_1_6115569_6113656
   KEGG R02382; MetaNetX MNXR104996

7. 4-Hydroxyphenylethanol:NAD+ oxidoreductase, EC 1.1.1.1
   NAD + Tyrosol ⇌ H+ + NADH + 4-Hydroxyphenylacetaldehyde  (cytosol)
   Genes: NC_010628_1_7714506_7713340
   KEGG R04304; MetaNetX MNXR108795

8. Aminoacetone:oxygen oxidoreductase(deaminating)(flavin-containing), EC 1.4.3.21, 1.4.3.4, 1.4.3.9
   H2O + O2 + Aminoacetone → H2O2 + NH3 + 2-Oxopropanal  (cytosol)
   Genes: NC_010628_1_6115569_6113656
   KEGG R02529; MetaNetX MNXR95149

9. 4-[(1R)-2-Amino-1-hydroxyethyl]-1,2-benzenediol:oxygen oxidoreductase(deaminating)(flavin-containing), EC 1.4.3.21, 1.4.3.4, 1.4.3.9
   H2O + O2 + Arterenol → H2O2 + NH3 + 3,4-Dihydroxymandelaldehyde  (cytosol)
   Genes: NC_010628_1_6115569_6113656
   KEGG R02532; MetaNetX MNXR94988

10. 3,4-Dihydroxyphenylethyleneglycol:NAD+ oxidoreductase, EC 1.1.1.1
   NAD + 3,4-Dihydroxyphenylethyleneglycol ⇌ H+ + NADH + 3,4-Dihydroxymandelaldehyde  (cytosol)
   Genes: NC_010628_1_7714506_7713340
   KEGG R04880; MetaNetX MNXR94833

11. Phenylethylalcohol:NAD+ oxidoreductase, EC 1.1.1.1
   NAD + 2-phenylethanol ⇌ H+ + NADH + alpha-Tolualdehyde  (cytosol)
   Genes: NC_010628_1_7714506_7713340
   KEGG R02611; MetaNetX MNXR95722

12. Phenethylamine:oxygen oxidoreductase (deaminating), EC 1.4.3.21, 1.4.3.4, 1.4.3.9
   H2O + O2 + Phenethylamine → H2O2 + NH3 + alpha-Tolualdehyde  (cytosol)
   Genes: NC_010628_1_6115569_6113656
   KEGG R02613; MetaNetX MNXR102461

13. 5-Hydroxytryptamine:oxygen oxidoreductase(deaminating)(flavin-containing), EC 1.4.3.21, 1.4.3.4, 1.4.3.9
   H2O + O2 + Serotonin → H2O2 + NH3 + 5-Hydroxyindoleacetaldehyde  (cytosol)
   Genes: NC_010628_1_6115569_6113656
   KEGG R02908; MetaNetX MNXR95082

14. 4-[(1R)-1-Hydroxy-2-(methylamino)ethyl]-1,2-benzenediol:oxygen oxidoreductase(deaminating)(flavin-containing), EC 1.4.3.21, 1.4.3.4, 1.4.3.9
   H2O + O2 + L-Adrenaline → H2O2 + 3,4-Dihydroxymandelaldehyde + Methanamine  (cytosol)
   Genes: NC_010628_1_6115569_6113656
   KEGG R02919; MetaNetX MNXR107825

15. N-Acetylputrescine:oxygen oxidoreductase(deaminating)(flavin-containing), EC 1.4.3.21, 1.4.3.4, 1.4.3.9
   H2O + O2 + N-Acetylputrescine → H2O2 + NH3 + N4-Acetylaminobutanal  (cytosol)
   Genes: NC_010628_1_6115569_6113656
   KEGG R04025; MetaNetX MNXR95900

16. 4-(2-Aminoethyl)-1,2-benzenediol:oxygen oxidoreductase(deaminating)(flavin-containing), EC 1.4.3.21, 1.4.3.4, 1.4.3.9
   H2O + O2 + Dopamine → H2O2 + NH3 + Protocatechuatealdehyde  (cytosol)
   Genes: NC_010628_1_6115569_6113656
   KEGG R04300; MetaNetX MNXR94989

17. N-Methylhistamine:oxygen oxidoreductase (deaminating) (copper-containing), EC 1.4.3.21, 1.4.3.4, 1.4.3.9
   H2O + O2 + 3-Methylhistamine → H2O2 + NH3 + Methylimidazoleacetaldehyde  (cytosol)
   Genes: NC_010628_1_6115569_6113656
   KEGG R04674; MetaNetX MNXR109037

18. rxn03282, EC 1.1.1.1
   NAD + 5beta-Cholestane-3alpha,7alpha,26-triol ⇌ H+ + NADH + 3alpha,7alpha-Dihydroxy-5beta-cholestan-26-al  (cytosol)
   Genes: NC_010628_1_7714506_7713340
   KEGG R04805; MetaNetX MNXR109129

19. 3-Methoxytyramine:oxygen oxidoreductase (deaminating) (copper-containing), EC 1.4.3.21, 1.4.3.4, 1.4.3.9
   H2O + O2 + 3-Methoxytyramine → H2O2 + NH3 + 3-Methoxy-4-hydroxyphenylacetaldehyde  (cytosol)
   Genes: NC_010628_1_6115569_6113656
   KEGG R04890; MetaNetX MNXR94931

20. L-Normetanephrine:oxygen oxidoreductase (deaminating) (copper-containing), EC 1.4.3.21, 1.4.3.4, 1.4.3.9
   H2O + O2 + L-Normetanephrine → H2O2 + NH3 + 3-Methoxy-4-hydroxyphenylglycolaldehyde  (cytosol)
   Genes: NC_010628_1_6115569_6113656
   KEGG R04893; MetaNetX MNXR109198

21. L-Metanephrine:oxygen oxidoreductase (deaminating) (flavin-containing), EC 1.4.3.21, 1.4.3.4, 1.4.3.9
   H2O + O2 + L-Metanephrine → H2O2 + Methanamine + 3-Methoxy-4-hydroxyphenylglycolaldehyde  (cytosol)
   Genes: NC_010628_1_6115569_6113656
   KEGG R04894; MetaNetX MNXR109199

22. 3-Hydroxykynurenamine:oxygen oxidoreductase(deaminating)(flavin-containing), EC 1.4.3.21, 1.4.3.4, 1.4.3.9
   O2 + 3-Hydroxykynurenamine → H2O2 + NH3 + Quinoline-4,8-diol  (cytosol)
   Genes: NC_010628_1_6115569_6113656
   KEGG R04907; MetaNetX MNXR94907

23. 5-Hydroxykynurenamine:oxygen oxidoreductase(deaminating)(flavin-containing), EC 1.4.3.21, 1.4.3.4, 1.4.3.9
   O2 + 5-Hydroxykynurenamine → H2O2 + NH3 + Quinoline-4,6-diol  (cytosol)
   Genes: NC_010628_1_6115569_6113656

24. 3-Methylbutanol:NAD(P) oxidoreductase, EC 1.1.1.1
   NAD + Isoamyl alcohol ⇌ H+ + NADH + 3-Methylbutanal  (cytosol)
   Genes: NC_010628_1_7714506_7713340
   MetaNetX MNXR95720

25. 1-hydroxymethylnaphthalene:NAD+ oxidoreductase, EC 1.1.1.1
   NAD + 1-Naphthalenemethanol ⇌ H+ + NADH + 1-Naphthaldehyde  (cytosol)
   Genes: NC_010628_1_7714506_7713340
   KEGG R06917; MetaNetX MNXR110642

26. (2-naphthyl)methanol:NAD+ oxidoreductase, EC 1.1.1.1
   NAD + (2-Naphthyl)methanol ⇌ H+ + NADH + 2-Naphthaldehyde  (cytosol)
   Genes: NC_010628_1_7714506_7713340
   KEGG R06927; MetaNetX MNXR110652

27. Trichloroethanol:NAD+ oxidoreductase, EC 1.1.1.1
   H+ + NADH + Chloral hydrate → H2O + NAD + Trichloroethanol  (cytosol)
   Genes: NC_010628_1_7714506_7713340
   KEGG R07105; MetaNetX MNXR110813

28. alcophosphamide:NAD+ oxidoreductase, EC 1.1.1.1
   H+ + NADH + Aldophosphamide ⇌ NAD + Alcophosphamide  (cytosol)
   Genes: NC_010628_1_7714506_7713340
   KEGG R08281; MetaNetX MNXR111836

29. 2-phenyl-1,3-propanediol monocarbamate:NAD+ oxidoreductase, EC 1.1.1.1
   NAD + 2-Phenyl-1,3-propanediol monocarbamate ⇌ H+ + NADH + 3-Carbamoyl-2-phenylpropionaldehyde  (cytosol)
   Genes: NC_010628_1_7714506_7713340
   KEGG R08306; MetaNetX MNXR111858

30. 4-hydroxy-5-phenyltetrahydro-1,3-oxazin-2-one:NAD+ oxidoreductase, EC 1.1.1.1
   NAD + 4-Hydroxy-5-phenyltetrahydro-1,3-oxazin-2-one ⇌ H+ + NADH + 5-Phenyl-1,3-oxazinane-2,4-dione  (cytosol)
   Genes: NC_010628_1_7714506_7713340
   KEGG R08310; MetaNetX MNXR111862

31. didemethylcitalopram:oxygen oxidoreductase(deaminating)(flavin-containing), EC 1.4.3.21, 1.4.3.4, 1.4.3.9
   H2O + O2 + Didemethylcitalopram → H2O2 + NH3 + Citalopram aldehyde  (cytosol)
   Genes: NC_010628_1_6115569_6113656
   KEGG R08348; MetaNetX MNXR97217

32. Citalopram:oxygen oxidoreductase(deaminating)(flavin-containing), EC 1.4.3.21, 1.4.3.4, 1.4.3.9
   H2O + O2 + Citalopram → H2O2 + Citalopram aldehyde + (CH3)2NH  (cytosol)
   Genes: NC_010628_1_6115569_6113656
   KEGG R08346; MetaNetX MNXR111897

33. Demethylcitalopram:oxygen oxidoreductase(deaminating)(flavin-containing), EC 1.4.3.21, 1.4.3.4, 1.4.3.9
   H2O + O2 + Demethylcitalopram → H2O2 + Methanamine + Citalopram aldehyde  (cytosol)
   Genes: NC_010628_1_6115569_6113656
   KEGG R08347; MetaNetX MNXR111898

34. trans-3-Chloro-2-propene-1-ol:NAD+ oxidoreductase, EC 1.1.1.1
   NAD + trans-3-Chloro-2-propene-1-ol ⇌ H+ + NADH + 3-Chloroallyl aldehyde  (cytosol)
   Genes: NC_010628_1_7714506_7713340
   KEGG R05233; MetaNetX MNXR109409

35. cis-3-Chloro-2-propene-1-ol:NAD+ oxidoreductase, EC 1.1.1.1
   NAD + cis-3-Chloro-2-propene-1-ol ⇌ H+ + NADH + cis-3-Chloroallyl aldehyde  (cytosol)
   Genes: NC_010628_1_7714506_7713340
   KEGG R05234; MetaNetX MNXR109410